# Protein processing in endoplasmic reticulum - Burkholderia oklahomensis C6786
KEGG pathway boc04141
Organism: Burkholderia oklahomensis C6786 (Prokaryotes > Bacteria > Betaproteobacteria > Burkholderia)
Derived from the reference map by orthology, which does not show that the pathway is active here.
Class: Genetic Information Processing > Folding, sorting and degradation

## Genes
hflB (BG90_4718): ATP-dependent metallopeptidase HflB family protein [K13525]
BG90_505: hsp90 family protein [K04079]
BG90_253: hsp20/alpha crystallin family protein [K13993]
BG90_3989: hsp20/alpha crystallin family protein [K13993]
BG90_4719: hsp20/alpha crystallin family protein [K13993]
